# Novobiocin biosynthesis - Mycobacterium tuberculosis CCDC5079
KEGG pathway mtur00401
Organism: Mycobacterium tuberculosis CCDC5079 (Prokaryotes > Bacteria > Actinomycetota > Mycobacterium)
The steps and any description are KEGG's general ones. This genome's genes are matched to them by orthology.
Class: Metabolism > Biosynthesis of other secondary metabolites

Reactions
L-Tyrosine <=> 3-(4-Hydroxyphenyl)pyruvate. L-Tyrosine + 2-Oxoglutarate <=> 3-(4-Hydroxyphenyl)pyruvate + L-Glutamate (R00734, EC 2.6.1.9). Catalysed by histidinol-phosphate aminotransferase: cobC (CFBS_2362), hisC1 (CFBS_1688), hisC2 (CFBS_4000).
Prephenate => 3-(4-Hydroxyphenyl)pyruvate. Prephenate + NAD+ <=> 3-(4-Hydroxyphenyl)pyruvate + CO2 + NADH + H+ (R01728, EC 1.3.1.12). Catalysed by prephenate dehydrogenase: tyrA (CFBS_3980).
